One subsystem of Pseudomonas_A_stutzeri_MAG_01_testmultiplegenomes (TheMEMOLab/SalmonMicrobialGenomeAtlas_SMGA), a genome-scale metabolic model of an organism or community that the file does not name: 13 reactions and 10 genes.
The model file names no subsystems; reactions are grouped by the subsystem or pathway that their identifiers have in BiGG, VMH, KEGG or MetaCyc, so a group may be only a fragment of its pathway.

1. acetyl CoA 2 oxoglutarate C acetyltransferase thioester hydrolysing carboxymethyl forming, EC 2.3.3.14, 4.1.3.21
   H2O + 2-Oxoglutarate + Acetyl-CoA → H+ + CoA + 2 Hydroxybutane 1 2 4 tricarboxylate  (cytosol)
   Genes: Pseudomonas_A_stutzeri_MAG_01__testmultiplegenomes.RAST.CDS.4474

2. N Succinyl LL 2 6 diaminoheptanedioate amidohydrolase, EC 3.5.1.18
   H2O + N-Succinyl-LL-2,6-diaminoheptanedioate ⇌ Succinate + LL-2,6-Diaminoheptanedioate  (cytosol)
   Genes: Pseudomonas_A_stutzeri_MAG_01__testmultiplegenomes.RAST.CDS.1935

3. LL 2 6 Diaminoheptanedioate 2 epimerase, EC 5.1.1.7
   LL-2,6-Diaminoheptanedioate ⇌ 26dap_M  (cytosol)
   Genes: Pseudomonas_A_stutzeri_MAG_01__testmultiplegenomes.RAST.CDS.4189

4. meso 2 6 diaminoheptanedioate carboxy lyase L lysine forming, EC 4.1.1.20
   H+ + 26dap_M → CO2 + L-Lysine  (cytosol)
   Genes: Pseudomonas_A_stutzeri_MAG_01__testmultiplegenomes.RAST.CDS.4188

5. UDP N acetylmuramoyl L alanyl D glutamate L meso 2 6 diaminoheptanedioate gamma ligase ADP forming, EC 6.3.2.13
   ATP + 26dap_M + UDP-N-acetylmuramoyl-L-alanyl-D-glutamate → H+ + ADP + Phosphate + UDP-N-acetylmuramoyl-L-alanyl-D-gamma-glutamyl-meso-2,6-diaminopimelate  (cytosol)
   Genes: Pseudomonas_A_stutzeri_MAG_01__testmultiplegenomes.RAST.CDS.145

6. UDP N acetylmuramoyl L alanyl D glutamyl meso 2 6 diaminoheptanedioate D alanyl D alanine ligaseADP forming, EC 6.3.2.10, 6.3.2.15
   ATP + D-Alanyl-D-alanine + UDP-N-acetylmuramoyl-L-alanyl-D-gamma-glutamyl-meso-2,6-diaminopimelate → H+ + ADP + Phosphate + UDP-N-acetylmuramoyl-L-alanyl-D-glutamyl-meso-2,6-diaminopimeloyl-D-alanyl-D-alanine  (cytosol)
   Genes: Pseudomonas_A_stutzeri_MAG_01__testmultiplegenomes.RAST.CDS.146

7. R04336, EC 3.5.99.-
   l2a6o → H2O + H+ + 2,3,4,5-Tetrahydrodipicolinate  (cytosol)
   Genes: unknown gene

8. 2 3 4 5 Tetrahydrodipicolinate NADP plus oxidoreductase, EC 1.3.1.26
   NADP+ + 2,3,4,5-Tetrahydrodipicolinate ⇌ H+ + NADPH + 2,3-Dihydrodipicolinate  (cytosol)
   Genes: Pseudomonas_A_stutzeri_MAG_01__testmultiplegenomes.RAST.CDS.826

9. 2 3 4 5 tetrahydrodipicolinate NAD plus 4 oxidoreductase, EC 1.17.1.8
   H2O + NAD+ + 2,3,4,5-Tetrahydrodipicolinate ⇌ H+ + NADH + 2,3-Dihydrodipicolinate  (cytosol)
   Genes: Pseudomonas_A_stutzeri_MAG_01__testmultiplegenomes.RAST.CDS.826

10. 2 3 4 5 tetrahydrodipicolinate NADP plus 4 oxidoreductase
   H2O + NADP+ + 2,3,4,5-Tetrahydrodipicolinate ⇌ H+ + NADPH + 2,3-Dihydrodipicolinate  (cytosol)
   Genes: Pseudomonas_A_stutzeri_MAG_01__testmultiplegenomes.RAST.CDS.826

11. L aspartate 4 semialdehyde hydro lyase adding pyruvate and cyclizing 2S 4S 4 hydroxy 2 3 4 5 tetrahydrodipicolinate forming, EC 4.3.3.7
   Pyruvate + L-Aspartate 4-semialdehyde ⇌ H2O + H+ + 2,3-Dihydrodipicolinate  (cytosol)
   Genes: Pseudomonas_A_stutzeri_MAG_01__testmultiplegenomes.RAST.CDS.3768

12. Succinyl CoA 2 3 4 5 tetrahydropyridine 2 6 dicarboxylate N succinyltransferase, EC 2.3.1.117
   H2O + Succinyl-CoA + 2,3,4,5-Tetrahydrodipicolinate → CoA + N-Succinyl-2-L-amino-6-oxoheptanedioate  (cytosol)
   Genes: Pseudomonas_A_stutzeri_MAG_01__testmultiplegenomes.RAST.CDS.4095

13. N Succinyl L 2 6 diaminoheptanedioate 2 oxoglutarate amino transferase, EC 2.6.1.17
   2-Oxoglutarate + N-Succinyl-LL-2,6-diaminoheptanedioate ⇌ L-Glutamate + N-Succinyl-2-L-amino-6-oxoheptanedioate  (cytosol)
   Genes: Pseudomonas_A_stutzeri_MAG_01__testmultiplegenomes.RAST.CDS.4100

Subsystem: Lysine biosynthesis